Gut microbiome atlas model msp_1523: Arginine and proline metabolism
Organism: Desulfovibrio sp. Dsv1 (metagenomic species pangenome msp_1523)
11 reactions.
The model file names no subsystems; reactions are grouped by the subsystem or pathway that their identifiers have in BiGG, VMH, KEGG or MetaCyc, so a group may be only a fragment of its pathway.

reaction | equation | compartment | EC | gene rule | PMID
rxn00405: L-Arginine carboxy-lyase | L-Arginine + H+ -> CO2 + Agmatine | cytosol | 4.1.1.19 | - | -
rxn00858: Agmatine amidinohydrolase | H2O + Agmatine -> Urea + Putrescine | cytosol | 3.5.3.11 | - | -
rxn00856: putrescine:2-oxoglutarate aminotransferase | 2-Oxoglutarate + Putrescine <-> L-Glutamate + 4-Aminobutanal | cytosol | 2.6.1.29, 2.6.1.82 | - | -
rxn00929: L-Proline:NAD+ 5-oxidoreductase | NAD + L-Proline <-> NADH + H+ + 1-Pyrroline-5-carboxylate | cytosol | 1.5.1.2 | - | -
rxn00931: L-Proline:NADP+ 5-oxidoreductase | NADP + L-Proline <-> NADPH + H+ + 1-Pyrroline-5-carboxylate | cytosol | 1.5.1.2 | - | -
rxn01019: Carbamoyl-phosphate:L-ornithine carbamoyltransferase | Ornithine + Carbamoylphosphate -> Phosphate + 2 H+ + Citrulline | cytosol | 2.1.3.3 | - | -
rxn02275: 4-Guanidinobutanamide amidohydrolase | H2O + 4-Guanidinobutanamide -> NH3 + 4-Guanidinobutanoate | cytosol | 3.5.1.4 | - | -
rxn02356: trans-4-Hydroxy-L-proline:NAD+ 5-oxidoreductase | NAD + trans-4-Hydroxy-L-proline <-> NADH + H+ + 3-Hydroxy-L-1-pyrroline-5-carboxylate | cytosol | 1.5.1.2, 1.5.1.12 | - | -
rxn02358: trans-4-Hydroxy-L-proline:NADP+ 5-oxidoreductase | NADP + trans-4-Hydroxy-L-proline <-> NADPH + H+ + 3-Hydroxy-L-1-pyrroline-5-carboxylate | cytosol | 1.5.1.2, 1.5.1.12 | - | -
rxn02373: L-Glutamate-5-semialdehyde:NADP+ 5-oxidoreductase (phosphorylationg) | NADP + Phosphate + L-Glutamate5-semialdehyde <-> NADPH + L-Glutamyl 5-phosphate | cytosol | 1.2.1.41 | - | -
rxn02465: N-Acetyl-L-glutamate-5-semialdehyde:NADP+ 5-oxidoreductase | NADP + Phosphate + 2-Acetamido-5-oxopentanoate <-> NADPH + n-acetylglutamyl-phosphate | cytosol | 1.2.1.38 | - | -